Xylan Metabolism in an organism or community that the file does not name
Subsystem of SRR9220682.asm1 (Gibbons-Lab/2021_microbiome_course_data), a genome-scale metabolic model of an organism or community that the file does not name. It holds 4 reactions and 2 genes.
The model file names no subsystems; reactions are grouped by the subsystem or pathway that their identifiers have in BiGG, VMH, KEGG or MetaCyc, so a group may be only a fragment of its pathway.

1. Alpha-glucuronidase, de-branching xylan
   H2O + Xylan (4 backbone units, 1 glcur side chain) <-> D-Glucuronate + Xylotetraose  (cytosol)

2. Exo-xylosidase
   3 H2O + Xylotetraose <-> 4 D-Xylose  (cytosol)
   Genes: k141_46_17 or k141_47_161

3. Exo-xylosidase
   2 H2O + Xylotriose <-> 3 D-Xylose  (cytosol)
   Genes: k141_46_17 or k141_47_161

4. Exo-xylosidase
   H2O + Xylobiose <-> 2 D-Xylose  (cytosol)
   Genes: k141_46_17 or k141_47_161

Genes: k141_46_17, k141_47_161